Cardiolipin Biosynthesis CL(10:0/14:0/a-17:0/24:0) (SMP0177635)

Organism: Homo sapiens
Category: Metabolic

Summary:
Cardiolipin (CL) is an important component of the inner mitochondrial membrane where it constitutes about 20% of the total lipid composition. It is essential for the optimal function of numerous enzymes that are involved in mitochondrial energy metabolism (Wikipedia). Cardiolipin biosynthesis occurs mainly in the mitochondria, but there also exists an alternative synthesis route for CDP-diacylglycerol that takes place in the endoplasmic reticulum. This second route may supplement this pathway. All membrane-localized enzymes are coloured dark green in the image. First, dihydroxyacetone phosphate (or glycerone phosphate) from glycolysis is used by the cytosolic enzyme glycerol-3-phosphate dehydrogenase [NAD(+)] to synthesize sn-glycerol 3-phosphate. Second, the mitochondrial outer membrane enzyme glycerol-3-phosphate acyltransferase esterifies an acyl-group to the sn-1 position of sn-glycerol 3-phosphate to form 1-acyl-sn-glycerol 3-phosphate (lysophosphatidic acid or LPA). Third, the enzyme 1-acyl-sn-glycerol-3-phosphate acyltransferase converts LPA into phosphatidic acid (PA or 1,2-diacyl-sn-glycerol 3-phosphate) by esterifying an acyl-group to the sn-2 position of the glycerol backbone. PA is then transferred to the inner mitochondrial membrane to continue cardiolipin synthesis. Fourth, magnesium-dependent phosphatidate cytidylyltransferase catalyzes the conversion of PA into CDP-diacylglycerol. Fifth, CDP-diacylglycerol--glycerol-3-phosphate 3-phosphatidyltransferase synthesizes phosphatidylglycerophosphate (PGP). Sixth, phosphatidylglycerophosphatase and protein-tyrosine phosphatase dephosphorylates PGP to form phosphatidylglycerol (PG). Last, cardiolipin synthase catalyzes the synthesis of cardiolipin by transferring a phosphatidyl group from a second CDP-diacylglycerol to PG. It requires a divalent metal cation cofactor.

References:
PMID 16678169, PMID 21173190, PMID 22409430, PMID 16460752, PMID 24549054, PMID 7772607, PMID 14702039, PMID 17974005